Cardiolipin Biosynthesis CL(a-13:0/i-13:0/i-13:0/i-18:0) (SMP0045714, PW046620)

Organism: Homo sapiens
Category: Disease

Reactions and transport
1. NADH + Dihydroxyacetone phosphate + Hydrogen Ion => NAD + Glycerol 3-phosphate; enzyme: Glycerol-3-phosphate dehydrogenase [NAD(+)], cytoplasmic (GPD1)
2. Anteisotridecanoyl-CoA + Glycerol 3-phosphate => Coenzyme A + LPA(a-13:0/0:0); enzyme: Glycerol-3-phosphate acyltransferase 1, mitochondrial (GPAM)
3. LPA(a-13:0/0:0) + Isotridecanoyl-CoA => Coenzyme A + PA(a-13:0/i-13:0); enzyme: 1-acyl-sn-glycerol-3-phosphate acyltransferase epsilon (AGPAT5)
4. Cytidine triphosphate + PA(a-13:0/i-13:0) => CDP-DG(a-13:0/i-13:0) + Pyrophosphate; enzyme: Phosphatidate cytidylyltransferase 2 (CDS2); EC 2.7.7.41
5. CDP-DG(a-13:0/i-13:0) + Glycerol 3-phosphate => Cytidine monophosphate + PGP(a-13:0/i-13:0); enzyme: CDP-diacylglycerol--glycerol-3-phosphate 3-phosphatidyltransferase, mitochondrial (PGS1); EC 2.7.8.5
6. PGP(a-13:0/i-13:0) + Water => PG(a-13:0/i-13:0) + Phosphate; enzyme: Phosphatidylglycerophosphatase and protein-tyrosine phosphatase 1 (PTPMT1)
7. CDP-DG(i-13:0/i-18:0) + PG(a-13:0/i-13:0) => Cytidine monophosphate + CL(a-13:0/i-13:0/i-13:0/i-18:0); enzyme: Cardiolipin synthase (CRLS1)

Linked pathways
Glycolysis via Dihydroxyacetone phosphate

Proteins
Phosphatidate cytidylyltransferase 2 (CDS2, O95674); Cardiolipin synthase (CRLS1, Q9UJA2); CDP-diacylglycerol--glycerol-3-phosphate 3-phosphatidyltransferase, mitochondrial (PGS1, Q32NB8); Glycerol-3-phosphate acyltransferase 1, mitochondrial (GPAM, Q9HCL2); Glycerol-3-phosphate dehydrogenase [NAD(+)], cytoplasmic (GPD1, P21695); Phosphatidylglycerophosphatase and protein-tyrosine phosphatase 1 (PTPMT1, Q8WUK0); 1-acyl-sn-glycerol-3-phosphate acyltransferase epsilon (AGPAT5, Q9NUQ2)

Metabolites
Anteisotridecanoyl-CoA; CDP-DG(a-13:0/i-13:0); CDP-DG(i-13:0/i-18:0); CL(a-13:0/i-13:0/i-13:0/i-18:0); Coenzyme A; Cytidine monophosphate; Cytidine triphosphate; Dihydroxyacetone phosphate; Glycerol 3-phosphate; Hydrogen Ion; Isotridecanoyl-CoA; LPA(a-13:0/0:0); NAD; NADH; PA(a-13:0/i-13:0); PG(a-13:0/i-13:0); PGP(a-13:0/i-13:0); Phosphate; Pyrophosphate; Water

Description
Cardiolipin (CL) is an important component of the inner mitochondrial membrane where it constitutes about 20% of the total lipid composition. It is essential for the optimal function of numerous enzymes that are involved in mitochondrial energy metabolism. (Wikipedia) Cardiolipin biosynthesis occurs mainly in the mitochondria, but there also exists an alternative synthesis route for CDP-diacylglycerol that takes place in the endoplasmic reticulum. This second route may supplement this pathway. All membrane-localized enzymes are coloured dark green in the image. First, dihydroxyacetone phosphate (or glycerone phosphate) from glycolysis is used by the cytosolic enzyme glycerol-3-phosphate dehydrogenase [NAD(+)] to synthesize sn-glycerol 3-phosphate. Second, the mitochondrial outer membrane enzyme glycerol-3-phosphate acyltransferase esterifies an acyl-group to the sn-1 position of sn-glycerol 3-phosphate to form 1-acyl-sn-glycerol 3-phosphate (lysophosphatidic acid or LPA). Third, the enzyme 1-acyl-sn-glycerol-3-phosphate acyltransferase converts LPA into phosphatidic acid (PA or 1,2-diacyl-sn-glycerol 3-phosphate) by esterifying an acyl-group to the sn-2 position of the glycerol backbone. PA is then transferred to the inner mitochondrial membrane to continue cardiolipin synthesis. Fourth, magnesium-dependent phosphatidate cytidylyltransferase catalyzes the conversion of PA into CDP-diacylglycerol. Fifth, CDP-diacylglycerol--glycerol-3-phosphate 3-phosphatidyltransferase synthesizes phosphatidylglycerophosphate (PGP). Sixth, phosphatidylglycerophosphatase and protein-tyrosine phosphatase dephosphorylates PGP to form phosphatidylglycerol (PG). Last, cardiolipin synthase catalyzes the synthesis of cardiolipin by transferring a phosphatidyl group from a second CDP-diacylglycerol to PG. It requires a divalent metal cation cofactor. Newly synthesized cardiolipins undergo remodeling, a process carried out by the enzyme tafazzin. A mutated tafazzin gene disrupts this post-synthetic remodeling and causes Barth syndrome (BTHS), an X-linked human disease (PMID: 16973164). BTHS patients seem to lack acyl specificity and consequently, many potential cardiolipin species can exist (PMID: 16226238).

References
PMID 16678169, PMID 21173190, PMID 22409430, PMID 18238778, PMID 16460752, PMID 24549054, PMID 7772607, PMID 14702039, PMID 17974005